# Biosynthesis of secondary metabolites - Vibrio harveyi (part 3 of 3)
KEGG pathway vhr01110
Organism: Vibrio harveyi (Prokaryotes > Bacteria > other Gammaproteobacteria > Vibrio)
Genes are placed on KEGG's reference pathway by orthology. The organism may not use every step.

Further reactions
- CDP-diacylglycerol <=> Phosphatidylserine. CDP-diacylglycerol + L-Serine <=> CMP + Phosphatidylserine (R01800, EC 2.7.8.8). Catalysed by CDP-diacylglycerol---serine O-phosphatidyltransferase: AL538_08735.
- Phosphatidylserine <=> Phosphatidylethanolamine. Phosphatidylserine <=> Phosphatidylethanolamine + CO2 (R02055, EC 4.1.1.65). Catalysed by phosphatidylserine decarboxylase: psd (AL538_08195).
- Phosphatidate <=> CDP-diacylglycerol. CTP + Phosphatidate <=> Diphosphate + CDP-diacylglycerol (R01799, EC 2.7.7.41). Catalysed by phosphatidate cytidylyltransferase: AL538_05450.
- Phosphatidate <=> 1-Acyl-sn-glycerol 3-phosphate. Phosphatidate + CoA <=> 1-Acyl-sn-glycerol 3-phosphate + Acyl-CoA (R02241, EC 2.3.1.51). Catalysed by 1-acyl-sn-glycerol-3-phosphate acyltransferase: AL538_07305.
- 1,2-Diacyl-sn-glycerol <=> Phosphatidate. ATP + 1,2-Diacyl-sn-glycerol <=> ADP + Phosphatidate (R02240, EC 2.7.1.107). Catalysed by diacylglycerol kinase (ATP): AL538_10575, AL538_22315.
- ADP <=> ATP. ATP + NDP <=> ADP + Nucleoside triphosphate (R00331, EC 2.7.4.6). Catalysed by nucleoside-diphosphate kinase: AL538_12390.
- L-Glutamate 5-semialdehyde <=> L-Glutamyl 5-phosphate. L-Glutamate 5-semialdehyde + Orthophosphate + NADP+ <=> L-Glutamyl 5-phosphate + NADPH + H+ (R03313, EC 1.2.1.41). Catalysed by glutamate-5-semialdehyde dehydrogenase: AL538_12840.
- N-Acetyl-L-glutamate 5-semialdehyde <=> N-Acetyl-L-glutamate 5-phosphate. N-Acetyl-L-glutamate 5-semialdehyde + Orthophosphate + NADP+ <=> N-Acetyl-L-glutamate 5-phosphate + NADPH + H+ (R03443, EC 1.2.1.38). Catalysed by N-acetyl-gamma-glutamyl-phosphate reductase: AL538_07830.
- L-Ornithine <=> Putrescine. L-Ornithine <=> Putrescine + CO2 (R00670, EC 4.1.1.17). Catalysed by ornithine decarboxylase: speF (AL538_18480).
- sn-Glycerol 3-phosphate <=> Glycerone phosphate. sn-Glycerol 3-phosphate + NAD+ <=> Glycerone phosphate + NADH + H+ (R00842, EC 1.1.1.94). Catalysed by glycerol-3-phosphate dehydrogenase (NAD(P)+): AL538_08230.
- sn-Glycerol 3-phosphate <=> Glycerone phosphate. sn-Glycerol 3-phosphate + NADP+ <=> Glycerone phosphate + NADPH + H+ (R00844, EC 1.1.1.94). Catalysed by glycerol-3-phosphate dehydrogenase (NAD(P)+): AL538_08230.
- sn-Glycerol 3-phosphate <=> Glycerone phosphate. sn-Glycerol 3-phosphate + FAD <=> Glycerone phosphate + FADH2 (R00848, EC 1.1.5.3). Catalysed by glycerol-3-phosphate dehydrogenase: AL538_05845.
- sn-Glycerol 3-phosphate <=> 1-Acyl-sn-glycerol 3-phosphate. sn-Glycerol 3-phosphate + Acyl-CoA <=> 1-Acyl-sn-glycerol 3-phosphate + CoA (R00851, EC 2.3.1.15). Catalysed by glycerol-3-phosphate O-acyltransferase: AL538_08950.
- sn-Glycerol 3-phosphate <=> 1-Acyl-sn-glycerol 3-phosphate. Acyl phosphate + sn-Glycerol 3-phosphate <=> 1-Acyl-sn-glycerol 3-phosphate + Orthophosphate (R12241, EC 2.3.1.275). Catalysed by acyl phosphate:glycerol-3-phosphate acyltransferase: AL538_11400.
- D-Ribulose 5-phosphate <=> D-Xylulose 5-phosphate (R01529, EC 5.1.3.1). Catalysed by ribulose-phosphate 3-epimerase: AL538_07740, AL538_17735.
- 2-Polyprenyl-6-methoxyphenol <=> 2-Polyprenyl-6-methoxy-1,4-benzoquinone. 2-Polyprenyl-6-methoxyphenol + Oxygen <=> 2-Polyprenyl-6-methoxy-1,4-benzoquinone + H2O (R08773, EC 1.14.13.-). Catalysed by 2-octaprenyl-6-methoxyphenol hydroxylase: AL538_06865.
- 2-Polyprenyl-6-methoxy-1,4-benzoquinone <=> 2-Polyprenyl-3-methyl-6-methoxy-1,4-benzoquinone. 2-Polyprenyl-6-methoxy-1,4-benzoquinone + S-Adenosyl-L-methionine <=> 2-Polyprenyl-3-methyl-6-methoxy-1,4-benzoquinone + S-Adenosyl-L-homocysteine (R08774). Catalysed by demethylmenaquinone methyltransferase / 2-methoxy-6-polyprenyl-1,4-benzoquinol methylase: AL538_10090.
- 2-Polyprenyl-3-methyl-6-methoxy-1,4-benzoquinone <=> 2-Polyprenyl-3-methyl-5-hydroxy-6-methoxy-1,4-benzoquinone. 2-Polyprenyl-3-methyl-6-methoxy-1,4-benzoquinone + Reduced acceptor + Oxygen <=> 2-Polyprenyl-3-methyl-5-hydroxy-6-methoxy-1,4-benzoquinone + Acceptor + H2O (R08775, EC 1.14.13.-). Catalysed by 3-demethoxyubiquinol 3-hydroxylase: ubiF.
- D-Fructose 6-phosphate <=> D-Fructose 1,6-bisphosphate. ATP + D-Fructose 6-phosphate <=> ADP + D-Fructose 1,6-bisphosphate (R00756, EC 2.7.1.11). Catalysed by 6-phosphofructokinase 1: pfkA (AL538_08355).
- D-Fructose 1,6-bisphosphate <=> Glycerone phosphate + D-Glyceraldehyde 3-phosphate (R01068, EC 4.1.2.13). Catalysed by fructose-bisphosphate aldolase, class II: AL538_00170, AL538_06925, AL538_18395.
- D-Glyceraldehyde 3-phosphate <=> Glycerone phosphate (R01015, EC 5.3.1.1). Catalysed by triosephosphate isomerase (TIM): AL538_10745.
- D-Glyceraldehyde 3-phosphate <=> 3-Phospho-D-glyceroyl phosphate. D-Glyceraldehyde 3-phosphate + Orthophosphate + NAD+ <=> 3-Phospho-D-glyceroyl phosphate + NADH + H+ (R01061, EC 1.2.1.12). Catalysed by glyceraldehyde 3-phosphate dehydrogenase (phosphorylating): gap (AL538_04660), AL538_22530.
- D-Glyceraldehyde 3-phosphate + D-Fructose 6-phosphate <=> D-Erythrose 4-phosphate + D-Xylulose 5-phosphate. D-Fructose 6-phosphate + D-Glyceraldehyde 3-phosphate <=> D-Erythrose 4-phosphate + D-Xylulose 5-phosphate (R01067, EC 2.2.1.1). Catalysed by transketolase: tkt (AL538_06945), tkt (AL538_17715), tkt (AL538_26145).
- D-Glyceraldehyde 3-phosphate + Sedoheptulose 7-phosphate <=> D-Xylulose 5-phosphate + D-Ribose 5-phosphate. Sedoheptulose 7-phosphate + D-Glyceraldehyde 3-phosphate <=> D-Ribose 5-phosphate + D-Xylulose 5-phosphate (R01641, EC 2.2.1.1). Catalysed by transketolase: tkt.
- D-Ribose 5-phosphate <=> 5-Phospho-alpha-D-ribose 1-diphosphate. ATP + D-Ribose 5-phosphate <=> AMP + 5-Phospho-alpha-D-ribose 1-diphosphate (R01049, EC 2.7.6.1). Catalysed by ribose-phosphate pyrophosphokinase: AL538_13250.
- D-Ribose 5-phosphate <=> D-Ribulose 5-phosphate (R01056, EC 5.3.1.6). Catalysed by ribose 5-phosphate isomerase A: AL538_06890, AL538_17710.
- D-Glyceraldehyde 3-phosphate + Sedoheptulose 7-phosphate <=> D-Erythrose 4-phosphate + D-Fructose 6-phosphate. Sedoheptulose 7-phosphate + D-Glyceraldehyde 3-phosphate <=> D-Erythrose 4-phosphate + D-Fructose 6-phosphate (R08575, EC 2.2.1.2). Catalysed by transaldolase: tal (AL538_17720), tal (AL538_26140).
- D-Fructose 6-phosphate <=> D-Fructose 1,6-bisphosphate. D-Fructose 1,6-bisphosphate + H2O <=> D-Fructose 6-phosphate + Orthophosphate (R00762, EC 3.1.3.11). Catalysed by fructose-1,6-bisphosphatase II: glpX (AL538_10770); fructose-1,6-bisphosphatase I: AL538_11090.
- L-2-Aminoadipate <=> 2-Oxoadipate. L-2-Aminoadipate + 2-Oxoglutarate <=> 2-Oxoadipate + L-Glutamate (R01939, EC 2.6.1.39). Catalysed by 2-aminoadipate transaminase: AL538_21930.
- 2-Oxoadipate <=> Glutaryl-CoA. 2-Oxoadipate + CoA + NAD+ <=> Glutaryl-CoA + CO2 + NADH + H+ (R01933, EC 1.2.1.-). Catalysed by dihydrolipoyl dehydrogenase: lpdA, AL538_07805; 2-oxoglutarate dehydrogenase E2 component (dihydrolipoamide succinyltransferase): AL538_13765.
- Indole <=> L-Tryptophan. L-Serine + Indole <=> L-Tryptophan + H2O (R00674, EC 4.2.1.20). Catalysed by tryptophan synthase alpha chain: AL538_03395; tryptophan synthase beta chain: trpB.
- L-Arginine <=> L-Citrulline. L-Arginine + H2O <=> L-Citrulline + Ammonia (R00552, EC 3.5.3.6). Catalysed by arginine deiminase: arcA (AL538_07280).
- L-Arginine <=> Agmatine. L-Arginine <=> Agmatine + CO2 (R00566, EC 4.1.1.19). Catalysed by arginine decarboxylase: AL538_20570.
- Agmatine <=> Putrescine. Agmatine + H2O <=> Putrescine + Urea (R01157, EC 3.5.3.11). Catalysed by agmatinase: speB (AL538_20565).
- Agmatine <=> N-Carbamoylputrescine. Agmatine + H2O <=> N-Carbamoylputrescine + Ammonia (R01416, EC 3.5.3.12). Catalysed by agmatine deiminase: aguA (AL538_19735).
- Prephenate <=> 3-(4-Hydroxyphenyl)pyruvate. Prephenate + NAD+ <=> 3-(4-Hydroxyphenyl)pyruvate + CO2 + NADH + H+ (R01728, EC 1.3.1.12). Catalysed by chorismate mutase / prephenate dehydrogenase: tyrA.
- Isocitrate <=> Oxalosuccinate. Isocitrate + NADP+ <=> Oxalosuccinate + NADPH + H+ (R01899, EC 1.1.1.42). Catalysed by isocitrate dehydrogenase: AL538_14740.
- Oxalosuccinate <=> 2-Oxoglutarate. Oxalosuccinate <=> 2-Oxoglutarate + CO2 (R00268, EC 1.1.1.42). Catalysed by isocitrate dehydrogenase: AL538_14740.
- (S)-Malate <=> Fumarate. (S)-Malate <=> Fumarate + H2O (R01082, EC 4.2.1.2). Catalysed by fumarate hydratase, class I: AL538_02970; fumarate hydratase, class II: aspA (AL538_08440); fumarate hydratase E: AL538_26350.
- D-Glucose 1-phosphate <=> alpha-D-Glucose 6-phosphate (R00959, EC 5.4.2.2). Catalysed by phosphoglucomutase: AL538_13715.
- alpha-D-Glucose 6-phosphate <=> beta-D-Glucose 6-phosphate (R02739, EC 5.1.3.15, 5.3.1.9). Catalysed by glucose-6-phosphate 1-epimerase: AL538_04665; glucose-6-phosphate isomerase: AL538_07695.
- beta-D-Glucose 6-phosphate <=> D-Glucono-1,5-lactone 6-phosphate. beta-D-Glucose 6-phosphate + NADP+ <=> D-Glucono-1,5-lactone 6-phosphate + NADPH + H+ (R02736, EC 1.1.1.363, 1.1.1.49). Catalysed by glucose-6-phosphate 1-dehydrogenase: AL538_01195.
- D-Glucono-1,5-lactone 6-phosphate <=> 6-Phospho-D-gluconate. D-Glucono-1,5-lactone 6-phosphate + H2O <=> 6-Phospho-D-gluconate (R02035, EC 3.1.1.31). Catalysed by 6-phosphogluconolactonase: pgl (AL538_01190); 6-phosphogluconolactonase: AL538_26605.
- 6-Phospho-D-gluconate <=> D-Ribulose 5-phosphate. 6-Phospho-D-gluconate + NADP+ <=> D-Ribulose 5-phosphate + CO2 + NADPH + H+ (R01528, EC 1.1.1.44). Catalysed by 6-phosphogluconate dehydrogenase: AL538_01185.
- 6-Phospho-D-gluconate <=> D-Ribulose 5-phosphate. 6-Phospho-D-gluconate + NAD+ <=> D-Ribulose 5-phosphate + CO2 + NADH + H+ (R10221, EC 1.1.1.343). Catalysed by 6-phosphogluconate dehydrogenase: AL538_01185.
- beta-D-Glucose 6-phosphate <=> D-Glucono-1,5-lactone 6-phosphate. beta-D-Glucose 6-phosphate + NAD+ <=> D-Glucono-1,5-lactone 6-phosphate + NADH + H+ (R10907, EC 1.1.1.363). Catalysed by glucose-6-phosphate 1-dehydrogenase: AL538_01195.
- alpha-D-Glucose 6-phosphate <=> beta-D-Fructose 6-phosphate (R02740, EC 5.3.1.9). Catalysed by glucose-6-phosphate isomerase: AL538_07695.
- alpha-D-Glucose 6-phosphate <=> D-Fructose 6-phosphate (R13199, EC 5.3.1.9). Catalysed by glucose-6-phosphate isomerase: AL538_07695.
- D-Glucose 1-phosphate <=> D-Glucose 6-phosphate (R08639, EC 5.4.2.2). Catalysed by phosphoglucomutase: AL538_13715.
- D-Gluconic acid <=> 6-Phospho-D-gluconate. ATP + D-Gluconic acid <=> ADP + 6-Phospho-D-gluconate (R01737, EC 2.7.1.12). Catalysed by gluconokinase: idnK (AL538_09980).
- D-Glucose 6-phosphate <=> D-Fructose 6-phosphate (R00771, EC 5.3.1.9). Catalysed by glucose-6-phosphate isomerase: AL538_07695.
- 1D-myo-Inositol 3-phosphate <=> myo-Inositol. 1D-myo-Inositol 3-phosphate + H2O <=> myo-Inositol + Orthophosphate (R01187, EC 3.1.3.25). Catalysed by myo-inositol-1(or 4)-monophosphatase: AL538_12335.
- myo-Inositol <=> 2,4,6/3,5-Pentahydroxycyclohexanone. myo-Inositol + NAD+ <=> 2,4,6/3,5-Pentahydroxycyclohexanone + NADH + H+ (R01183, EC 1.1.1.18). Catalysed by myo-inositol 2-dehydrogenase / D-chiro-inositol 1-dehydrogenase: iolG (AL538_18380).
- Starch <=> D-Glucose 1-phosphate. Starch + Orthophosphate <=> Amylose + D-Glucose 1-phosphate (R02111, EC 2.4.1.1). Catalysed by glycogen phosphorylase: AL538_18335; 4-alpha-glucanotransferase: AL538_18330; pullulanase: AL538_18495.
- Starch <=> Maltose + Dextrin. Starch <=> Dextrin + Maltose (R02112, EC 3.2.1.1). Catalysed by alpha-amylase: AL538_09720, AL538_18315, AL538_24695, AL538_26505.
- Maltodextrin <=> Maltose. Maltodextrin + H2O <=> Maltose (R11262, EC 3.2.1.1). Catalysed by alpha-amylase: AL538_09720, AL538_18315, AL538_24695, AL538_26505.
- L-Homoserine <=> O-Succinyl-L-homoserine. Succinyl-CoA + L-Homoserine <=> CoA + O-Succinyl-L-homoserine (R01777, EC 2.3.1.46). Catalysed by homoserine O-succinyltransferase/O-acetyltransferase: AL538_16750.
- O-Succinyl-L-homoserine <=> Succinate + L-Cystathionine. O-Succinyl-L-homoserine + L-Cysteine <=> L-Cystathionine + Succinate (R03260, EC 2.5.1.48). Catalysed by cystathionine gamma-synthase: metB (AL538_07860).
- Succinate <=> Succinyl-CoA. ATP + Succinate + CoA <=> ADP + Orthophosphate + Succinyl-CoA (R00405, EC 6.2.1.5). Catalysed by succinyl-CoA synthetase alpha subunit: AL538_13775; succinyl-CoA synthetase beta subunit: AL538_13770.
- Succinate <=> Fumarate. Quinone + Succinate <=> Hydroquinone + Fumarate (R02164, EC 1.3.5.1). Catalysed by succinate dehydrogenase flavoprotein subunit: AL538_13750; succinate dehydrogenase iron-sulfur subunit: sdhB (AL538_13755); succinate dehydrogenase cytochrome b subunit: AL538_13740; succinate dehydrogenase membrane anchor subunit: sdhD (AL538_13745); succinate dehydrogenase flavoprotein subunit: frdA (AL538_08265); succinate dehydrogenase iron-sulfur subunit: AL538_08270; succinate dehydrogenase subunit C: AL538_08275; succinate dehydrogenase subunit D: AL538_08280.
- L-Threonine <=> Glycine. L-Threonine <=> Glycine + Acetaldehyde (R00751, EC 4.1.2.48). Catalysed by threonine aldolase: AL538_24745.
- L-Threonine <=> 2-Oxobutanoate. L-Threonine <=> 2-Oxobutanoate + Ammonia (R00996, EC 4.3.1.19). Catalysed by threonine dehydratase: ilvA.
- Fe-coproporphyrin III <=> Coproporphyrin III. Fe-coproporphyrin III + 2 H+ <=> Coproporphyrin III + Fe2+ (R11329, EC 4.99.1.9). Catalysed by protoporphyrin/coproporphyrin ferrochelatase: AL538_13635.
- Aminofructose 6-phosphate <=> Iminoerythrose 4-phosphate. Aminofructose 6-phosphate + D-Ribose 5-phosphate <=> Iminoerythrose 4-phosphate + Sedoheptulose 7-phosphate (R06590, EC 2.2.1.1). Catalysed by transketolase: tkt.
- AMP <=> ADP. ATP + AMP <=> 2 ADP (R00127, EC 2.7.4.3). Catalysed by adenylate kinase: AL538_13630.
- IMP <=> 1-(5'-Phosphoribosyl)-5-formamido-4-imidazolecarboxamide. IMP + H2O <=> 1-(5'-Phosphoribosyl)-5-formamido-4-imidazolecarboxamide (R01127, EC 3.5.4.10). Catalysed by phosphoribosylaminoimidazolecarboxamide formyltransferase / IMP cyclohydrolase: purH (AL538_08585).
- IMP <=> Xanthosine 5'-phosphate. IMP + NAD+ + H2O <=> Xanthosine 5'-phosphate + NADH + H+ (R01130, EC 1.1.1.205). Catalysed by IMP dehydrogenase: AL538_12445.
- Xanthosine 5'-phosphate <=> Xanthine. Xanthosine 5'-phosphate + Diphosphate <=> Xanthine + 5-Phospho-alpha-D-ribose 1-diphosphate (R02142, EC 2.4.2.22, 2.4.2.8). Catalysed by hypoxanthine phosphoribosyltransferase: hpt (AL538_06460); xanthine phosphoribosyltransferase: AL538_12820.
- Xanthosine 5'-phosphate <=> Xanthosine. Xanthosine 5'-phosphate + H2O <=> Xanthosine + Orthophosphate (R02719, EC 3.1.3.5). Catalysed by 5'-nucleotidase: AL538_24095; 5'/3'-nucleotidase: AL538_06720; 5'-nucleotidase / UDP-sugar diphosphatase: ushA (AL538_13295), ushA (AL538_16150).
- Xanthosine <=> Xanthine. Xanthosine + Orthophosphate <=> Xanthine + alpha-D-Ribose 1-phosphate (R02297, EC 2.4.2.1). Catalysed by purine-nucleoside phosphorylase: deoD (AL538_01765), deoD (AL538_06060), deoD (AL538_17355); purine/pyrimidine-nucleoside phosphorylase: AL538_18860.
- L-Asparagine <=> L-Aspartate. L-Asparagine + H2O <=> L-Aspartate + Ammonia (R00485, EC 3.5.1.1). Catalysed by L-asparaginase: AL538_04640, AL538_21790; L-asparaginase / beta-aspartyl-peptidase: AL538_07940.
- Sulfate <=> Adenylyl sulfate. ATP + Sulfate <=> Diphosphate + Adenylyl sulfate (R00529, EC 2.7.7.4). Catalysed by sulfate adenylyltransferase subunit 1: AL538_11010; sulfate adenylyltransferase subunit 2: AL538_11005.
- L-Asparagine <=> L-Aspartate. ATP + L-Aspartate + L-Glutamine + H2O <=> AMP + Diphosphate + L-Asparagine + L-Glutamate (R00578, EC 6.3.5.4). Catalysed by asparagine synthase (glutamine-hydrolysing): asnB (AL538_13650).
- N-Acetylornithine <=> L-Ornithine. N-Acetylornithine + H2O <=> Acetate + L-Ornithine (R00669, EC 3.5.1.16). Catalysed by acetylornithine deacetylase: AL538_07835.
- (S)-Lactate <=> Pyruvate. (S)-Lactate + NAD+ <=> Pyruvate + NADH + H+ (R00703, EC 1.1.1.27). Catalysed by L-lactate dehydrogenase: AL538_20450.
- Ethanol <=> Acetaldehyde. Ethanol + NAD+ <=> Acetaldehyde + NADH + H+ (R00754, EC 1.1.1.1). Catalysed by S-(hydroxymethyl)glutathione dehydrogenase / alcohol dehydrogenase: AL538_18755; acetaldehyde dehydrogenase / alcohol dehydrogenase: AL538_04550; alcohol dehydrogenase, propanol-preferring: AL538_08550; alcohol dehydrogenase: AL538_22915.
- 5-Phosphoribosylamine <=> 5-Phospho-alpha-D-ribose 1-diphosphate. 5-Phosphoribosylamine + Diphosphate + L-Glutamate <=> L-Glutamine + 5-Phospho-alpha-D-ribose 1-diphosphate + H2O (R01072, EC 2.4.2.14). Catalysed by amidophosphoribosyltransferase: AL538_04805.
- L-Leucine <=> 4-Methyl-2-oxopentanoate. L-Leucine + 2-Oxoglutarate <=> 4-Methyl-2-oxopentanoate + L-Glutamate (R01090, EC 2.6.1.42). Catalysed by branched-chain amino acid aminotransferase: AL538_09545.
- Butanoyl-CoA <=> Crotonoyl-CoA. Butanoyl-CoA + NAD+ <=> Crotonoyl-CoA + NADH + H+ (R01171, EC 1.3.1.44). Catalysed by enoyl-[acyl-carrier protein] reductase / trans-2-enoyl-CoA reductase (NAD+): AL538_16270, AL538_24200.
- alpha-D-Glucose <=> beta-D-Glucose (R01602, EC 5.1.3.3). Catalysed by aldose 1-epimerase: galM (AL538_05880), AL538_23460.
- Apo-[acyl-carrier protein] <=> Acyl-carrier protein. CoA + Apo-[acyl-carrier protein] <=> Adenosine 3',5'-bisphosphate + Acyl-carrier protein (R01625, EC 2.7.8.7). Catalysed by holo-[acyl-carrier protein] synthase: AL538_06775; enterobactin synthetase component D / holo-[acyl-carrier protein] synthase: AL538_14175.
- (S)-3-Hydroxybutanoyl-CoA <=> Acetoacetyl-CoA. (S)-3-Hydroxybutanoyl-CoA + NAD+ <=> Acetoacetyl-CoA + NADH + H+ (R01975, EC 1.1.1.35). Catalysed by 3-hydroxyacyl-CoA dehydrogenase / enoyl-CoA hydratase / 3-hydroxybutyryl-CoA epimerase: AL538_04905; 3-hydroxyacyl-CoA dehydrogenase / enoyl-CoA hydratase / 3-hydroxybutyryl-CoA epimerase / enoyl-CoA isomerase: fadB (AL538_09770).
- N-Acetylornithine <=> N-Acetyl-L-glutamate 5-semialdehyde. N-Acetylornithine + 2-Oxoglutarate <=> N-Acetyl-L-glutamate 5-semialdehyde + L-Glutamate (R02283, EC 2.6.1.11). Catalysed by acetylornithine/N-succinyldiaminopimelate aminotransferase: AL538_08010.
- Prunasin <=> Mandelonitrile. Prunasin + H2O <=> Mandelonitrile + D-Glucose (R02558, EC 3.2.1.21). Catalysed by beta-glucosidase: AL538_18820.
- Prunasin <=> Amygdalin. Prunasin + D-Glucose <=> Amygdalin + H2O (R02985, EC 3.2.1.21). Catalysed by beta-glucosidase: AL538_18820.
- (S)-3-Hydroxybutanoyl-CoA <=> Crotonoyl-CoA. (S)-3-Hydroxybutanoyl-CoA <=> Crotonoyl-CoA + H2O (R03026, EC 4.2.1.17). Catalysed by 3-hydroxyacyl-CoA dehydrogenase / enoyl-CoA hydratase / 3-hydroxybutyryl-CoA epimerase: AL538_04905; 3-hydroxyacyl-CoA dehydrogenase / enoyl-CoA hydratase / 3-hydroxybutyryl-CoA epimerase / enoyl-CoA isomerase: fadB.
- Links (S)-2-Methylbutanoyl-CoA and CoA. (S)-2-Methylbutanoyl-CoA + Enzyme N6-(dihydrolipoyl)lysine <=> CoA + [Dihydrolipoyllysine-residue (2-methylpropanoyl)transferase] S-(2-methylbutanoyl)dihydrolipoyllysine (R03174, EC 2.3.1.168). Catalysed by 2-oxoisovalerate dehydrogenase E2 component (dihydrolipoyl transacylase): AL538_25340.
- 5-Phosphoribosylamine <=> 5'-Phosphoribosylglycinamide. ATP + 5-Phosphoribosylamine + Glycine <=> ADP + Orthophosphate + 5'-Phosphoribosylglycinamide (R04144, EC 6.3.4.13). Catalysed by phosphoribosylamine---glycine ligase: AL538_08590.
- 5'-Phosphoribosylglycinamide <=> 5'-Phosphoribosyl-N-formylglycinamide. 10-Formyltetrahydrofolate + 5'-Phosphoribosylglycinamide <=> Tetrahydrofolate + 5'-Phosphoribosyl-N-formylglycinamide (R04325, EC 2.1.2.2). Catalysed by phosphoribosylglycinamide formyltransferase 1: AL538_05310.
- 5'-Phosphoribosyl-N-formylglycinamide <=> 2-(Formamido)-N1-(5'-phosphoribosyl)acetamidine. ATP + 5'-Phosphoribosyl-N-formylglycinamide + L-Glutamine + H2O <=> ADP + Orthophosphate + 2-(Formamido)-N1-(5'-phosphoribosyl)acetamidine + L-Glutamate (R04463, EC 6.3.5.3). Catalysed by phosphoribosylformylglycinamidine synthase: AL538_12780.
- 2-(Formamido)-N1-(5'-phosphoribosyl)acetamidine <=> Aminoimidazole ribotide. ATP + 2-(Formamido)-N1-(5'-phosphoribosyl)acetamidine <=> ADP + Orthophosphate + Aminoimidazole ribotide (R04208, EC 6.3.3.1). Catalysed by phosphoribosylformylglycinamidine cyclo-ligase: AL538_05305.
- Aminoimidazole ribotide <=> 5-Carboxyamino-1-(5-phospho-D-ribosyl)imidazole. ATP + Aminoimidazole ribotide + HCO3- <=> ADP + Orthophosphate + 5-Carboxyamino-1-(5-phospho-D-ribosyl)imidazole (R07404, EC 6.3.4.18). Catalysed by 5-(carboxyamino)imidazole ribonucleotide synthase: AL538_09430.
- 5-Carboxyamino-1-(5-phospho-D-ribosyl)imidazole <=> 1-(5-Phospho-D-ribosyl)-5-amino-4-imidazolecarboxylate (R07405, EC 5.4.99.18). Catalysed by 5-(carboxyamino)imidazole ribonucleotide mutase: purE (AL538_09425).
- 1-(5-Phospho-D-ribosyl)-5-amino-4-imidazolecarboxylate <=> 1-(5'-Phosphoribosyl)-5-amino-4-(N-succinocarboxamide)-imidazole. ATP + 1-(5-Phospho-D-ribosyl)-5-amino-4-imidazolecarboxylate + L-Aspartate <=> ADP + Orthophosphate + 1-(5'-Phosphoribosyl)-5-amino-4-(N-succinocarboxamide)-imidazole (R04591, EC 6.3.2.6). Catalysed by phosphoribosylaminoimidazole-succinocarboxamide synthase: AL538_02215.
- 1-(5'-Phosphoribosyl)-5-amino-4-(N-succinocarboxamide)-imidazole <=> 1-(5'-Phosphoribosyl)-5-amino-4-imidazolecarboxamide. 1-(5'-Phosphoribosyl)-5-amino-4-(N-succinocarboxamide)-imidazole <=> Fumarate + 1-(5'-Phosphoribosyl)-5-amino-4-imidazolecarboxamide (R04559, EC 4.3.2.2). Catalysed by adenylosuccinate lyase: AL538_15760.
- 1-(5'-Phosphoribosyl)-5-amino-4-imidazolecarboxamide <=> 1-(5'-Phosphoribosyl)-5-formamido-4-imidazolecarboxamide. 10-Formyltetrahydrofolate + 1-(5'-Phosphoribosyl)-5-amino-4-imidazolecarboxamide <=> Tetrahydrofolate + 1-(5'-Phosphoribosyl)-5-formamido-4-imidazolecarboxamide (R04560, EC 2.1.2.3). Catalysed by phosphoribosylaminoimidazolecarboxamide formyltransferase / IMP cyclohydrolase: purH.
- 5'-Phosphoribosylglycinamide <=> 5'-Phosphoribosyl-N-formylglycinamide. Formate + ATP + 5'-Phosphoribosylglycinamide <=> ADP + Orthophosphate + 5'-Phosphoribosyl-N-formylglycinamide (R06974, EC 6.3.1.21). Catalysed by phosphoribosylglycinamide formyltransferase 2: AL538_02000.
- (2S,3S)-3-Hydroxy-2-methylbutanoyl-CoA <=> 2-Methylacetoacetyl-CoA. (2S,3S)-3-Hydroxy-2-methylbutanoyl-CoA + NAD+ <=> 2-Methylacetoacetyl-CoA + NADH + H+ (R04203, EC 1.1.1.35). Catalysed by 3-hydroxyacyl-CoA dehydrogenase / enoyl-CoA hydratase / 3-hydroxybutyryl-CoA epimerase: AL538_04905; 3-hydroxyacyl-CoA dehydrogenase / enoyl-CoA hydratase / 3-hydroxybutyryl-CoA epimerase / enoyl-CoA isomerase: fadB.
- (2S,3S)-3-Hydroxy-2-methylbutanoyl-CoA <=> 2-Methylbut-2-enoyl-CoA. (2S,3S)-3-Hydroxy-2-methylbutanoyl-CoA <=> 2-Methylbut-2-enoyl-CoA + H2O (R04204, EC 4.2.1.17). Catalysed by 3-hydroxyacyl-CoA dehydrogenase / enoyl-CoA hydratase / 3-hydroxybutyryl-CoA epimerase: AL538_04905; 3-hydroxyacyl-CoA dehydrogenase / enoyl-CoA hydratase / 3-hydroxybutyryl-CoA epimerase / enoyl-CoA isomerase: fadB.
- 2-Octaprenyl-6-methoxy-1,4-benzoquinone <=> 2-Octaprenyl-3-methyl-6-methoxy-1,4-benzoquinone. 2-Octaprenyl-6-methoxy-1,4-benzoquinone + S-Adenosyl-L-methionine <=> 2-Octaprenyl-3-methyl-6-methoxy-1,4-benzoquinone + S-Adenosyl-L-homocysteine (R04990). Catalysed by demethylmenaquinone methyltransferase / 2-methoxy-6-polyprenyl-1,4-benzoquinol methylase: AL538_10090.
- 2-Octaprenyl-3-methyl-5-hydroxy-6-methoxy-1,4-benzoquinone <=> Ubiquinone-8. 2-Octaprenyl-3-methyl-5-hydroxy-6-methoxy-1,4-benzoquinone + S-Adenosyl-L-methionine <=> Ubiquinone-8 + S-Adenosyl-L-homocysteine (R05614, EC 2.1.1.64). Catalysed by 2-polyprenyl-6-hydroxyphenyl methylase / 3-demethylubiquinone-9 3-methyltransferase: AL538_03230.
- UDP-glucose <=> D-Glucose 1-phosphate. UTP + D-Glucose 1-phosphate <=> Diphosphate + UDP-glucose (R00289, EC 2.7.7.9). Catalysed by UTP--glucose-1-phosphate uridylyltransferase: galU (AL538_07570).
- D-Fructose <=> D-Fructose 6-phosphate. ATP + D-Fructose <=> ADP + D-Fructose 6-phosphate (R00760, EC 2.7.1.4). Catalysed by fructokinase: AL538_15330.
- Sucrose <=> D-Fructose. Sucrose + H2O <=> D-Fructose + D-Glucose (R00801, EC 3.2.1.20, 3.2.1.26). Catalysed by alpha-glucosidase: AL538_04015; beta-fructofuranosidase: AL538_15335.
- (S)-3-Methyl-2-oxopentanoic acid + Enzyme N6-(lipoyl)lysine <=> [Dihydrolipoyllysine-residue (2-methylpropanoyl)transferase] S-(2-methylbutanoyl)dihydrolipoyllysine + CO2 (R04225, EC 1.2.4.4). Catalysed by 2-oxoisovalerate dehydrogenase E1 component subunit alpha: pdhA (AL538_25330); 2-oxoisovalerate dehydrogenase E1 component subunit beta: AL538_25335.
- Enzyme N6-(dihydrolipoyl)lysine + NAD+ <=> Enzyme N6-(lipoyl)lysine + NADH + H+ (R07618, EC 1.8.1.4). Catalysed by dihydrolipoyl dehydrogenase: lpdA, AL538_07805.
- N-Citryl-ethanolamine + L-Alanine + ATP <=> Alanyl-O-citryl-aminoehanol + Orthophosphate + ADP (R13583, EC 6.3.2.-). Catalysed by O-citryl-ethanolamine-alanine ligase: AL538_23485.
- Sinigrin-6-phosphate + H2O <=> Allyl isothiocyanate + Sulfate + D-Glucose 6-phosphate (R13792, EC 3.2.1.86). Catalysed by 6-phospho-beta-glucosidase: AL538_20635.

Other genes on the map
- AL538_08975: thiosulfate sulfurtransferase GlpE [K02439; EC 2.8.1.1]
- AL538_03910: phosphate acyltransferase PlsX [K03621; EC 2.3.1.274]
- AL538_06120: SCP2 domain-containing protein [K24843]

Modules complete in this genome
- Valine/isoleucine biosynthesis, pyruvate => valine / 2-oxobutanoate => isoleucine (M00019)
- Cysteine biosynthesis, serine => cysteine (M00021)
- Shikimate pathway, phosphoenolpyruvate + erythrose-4P => chorismate (M00022)
- Tryptophan biosynthesis, chorismate => tryptophan (M00023)
- Phenylalanine biosynthesis, chorismate => phenylpyruvate => phenylalanine (M00024)
- Riboflavin biosynthesis, plants and bacteria, GTP => riboflavin/FMN/FAD (M00125)
- C10-C20 isoprenoid biosynthesis, bacteria (M00364)
- Histidine biosynthesis, PRPP => histidine (M00026)
- Glyoxylate cycle (M00012)
- Menaquinone biosynthesis, chorismate (+ polyprenyl-PP) => menaquinol (M00116)
- Ubiquinone biosynthesis, prokaryotes, chorismate (+ polyprenyl-PP) => ubiquinol (M00117)
- Threonine biosynthesis, aspartate => homoserine => threonine (M00018)
- Heme biosynthesis, plants and bacteria, glutamate => heme (M00121)
- C5 isoprenoid biosynthesis, non-mevalonate pathway (M00096)
- Leucine biosynthesis, 2-oxoisovalerate => 2-oxoisocaproate (M00432)
- Ubiquinone biosynthesis, O2-independent, prokaryotes, chorismate (+ polyprenyl-PP) => ubiquinol (M00989)
- Vibrioferrin biosynthesis, serine + citrate => vibrioferrin (M01059)
